A KEGG organism pathway
Organism: Mycobacteroides abscessus ATCC 19977 (Prokaryotes > Bacteria > Actinomycetota > Mycobacteroides)
The steps and any description are KEGG's general ones. This genome's genes are matched to them by orthology.

[Reaction sequence 1]
Step 1: L-Glutamate => 4-Aminobutanoate. L-Glutamate <=> 4-Aminobutanoate + CO2 (R00261, EC 4.1.1.15). Catalysed by glutamate decarboxylase: MAB_3740c.
Step 2: 4-Aminobutanoate <=> Succinate semialdehyde. 4-Aminobutanoate + 2-Oxoglutarate <=> Succinate semialdehyde + L-Glutamate (R01648, EC 2.6.1.19). Catalysed by 4-aminobutyrate aminotransferase: MAB_4417c; 4-aminobutyrate aminotransferase / (S)-3-amino-2-methylpropionate transaminase / 5-aminovalerate transaminase: MAB_0821, MAB_4207.
Step 3: Succinate semialdehyde => Succinate. Succinate semialdehyde + NAD+ + H2O <=> Succinate + NADH + H+ (R00713, EC 1.2.1.16). Catalysed by succinate-semialdehyde dehydrogenase / glutarate-semialdehyde dehydrogenase: MAB_3471, MAB_4208, MAB_4322, MAB_4418. Alternatively: Succinate semialdehyde + NADP+ + H2O <=> Succinate + NADPH + H+ (R00714, EC 1.2.1.16, 1.2.1.79). Catalysed by succinate-semialdehyde dehydrogenase / glutarate-semialdehyde dehydrogenase: MAB_3471, MAB_4208, MAB_4322, MAB_4418.

[Further reactions]
* L-Glutamate <=> Ammonia + 2-Oxoglutarate. L-Glutamate + NAD+ + H2O <=> 2-Oxoglutarate + Ammonia + NADH + H+ (R00243, EC 1.4.1.2). Catalysed by glutamate dehydrogenase: MAB_1561.
* L-Glutamate <=> Ammonia + 2-Oxoglutarate. L-Glutamate + NADP+ + H2O <=> 2-Oxoglutarate + Ammonia + NADPH + H+ (R00248, EC 1.4.1.13, 1.4.1.4). Catalysed by glutamate dehydrogenase (NADP+): MAB_3800c; glutamate synthase (NADPH) large chain: MAB_0091, MAB_2486c; glutamate synthase (NADPH) small chain: MAB_0092.
* L-Glutamine + 2-Oxoglutarate => L-Glutamate. 2 L-Glutamate + NADP+ <=> L-Glutamine + 2-Oxoglutarate + NADPH + H+ (R00114, EC 1.4.1.13). Catalysed by glutamate synthase (NADPH) large chain: MAB_0091, MAB_2486c; glutamate synthase (NADPH) small chain: MAB_0092.
* L-Glutamate => L-Glutamine. ATP + L-Glutamate + Ammonia <=> ADP + Orthophosphate + L-Glutamine (R00253, EC 6.3.1.2). Catalysed by glutamine synthetase: MAB_1920, MAB_1933c.
* L-Glutamine => Ammonia + L-Glutamate. L-Glutamine + H2O <=> L-Glutamate + Ammonia (R00256, EC 3.5.1.2, 6.3.5.5). Catalysed by carbamoyl-phosphate synthase large subunit: MAB_2827c; carbamoyl-phosphate synthase small subunit: MAB_2828c; phosphoribosylformylglycinamidine synthase subunit PurQ / glutaminase: MAB_0698.
* L-Glutamine => Carbamoyl phosphate. 2 ATP + L-Glutamine + HCO3- + H2O <=> 2 ADP + Orthophosphate + L-Glutamate + Carbamoyl phosphate (R00575, EC 6.3.5.5). Catalysed by carbamoyl-phosphate synthase large subunit: MAB_2827c; carbamoyl-phosphate synthase small subunit: MAB_2828c.
* L-Glutamine => D-Glucosamine 6-phosphate. L-Glutamine + D-Fructose 6-phosphate <=> L-Glutamate + D-Glucosamine 6-phosphate (R00768, EC 2.6.1.16). Catalysed by glutamine---fructose-6-phosphate transaminase (isomerizing): MAB_0363c, MAB_3743c.
* L-Glutamine => 5-Phosphoribosylamine. 5-Phosphoribosylamine + Diphosphate + L-Glutamate <=> L-Glutamine + 5-Phospho-alpha-D-ribose 1-diphosphate + H2O (R01072, EC 2.4.2.14). Catalysed by amidophosphoribosyltransferase: MAB_0713.
* (S)-1-Pyrroline-5-carboxylate <=> L-Glutamate. (S)-1-Pyrroline-5-carboxylate + NAD+ + 2 H2O <=> L-Glutamate + NADH + H+ (R00707, EC 1.2.1.88). Catalysed by 1-pyrroline-5-carboxylate dehydrogenase: MAB_1330.
* (S)-1-Pyrroline-5-carboxylate <=> L-Glutamate. (S)-1-Pyrroline-5-carboxylate + NADP+ + 2 H2O <=> L-Glutamate + NADPH + H+ (R00708, EC 1.2.1.88). Catalysed by 1-pyrroline-5-carboxylate dehydrogenase: MAB_1330.
* L-Alanine <=> Pyruvate. L-Alanine + 2-Oxoglutarate <=> Pyruvate + L-Glutamate (R00258, EC 2.6.1.2). Catalysed by alanine-synthesizing transaminase: MAB_4294.
* Pyruvate => L-Alanine. L-Alanine + NAD+ + H2O <=> Pyruvate + Ammonia + NADH + H+ (R00396, EC 1.4.1.1). Catalysed by alanine dehydrogenase: MAB_3100.
* L-Aspartate => Oxaloacetate. L-Aspartate + H2O + Oxygen <=> Oxaloacetate + Ammonia + Hydrogen peroxide (R00357, EC 1.4.3.16). Catalysed by L-aspartate oxidase: MAB_2673c.
* L-Asparagine => L-Aspartate. L-Asparagine + H2O <=> L-Aspartate + Ammonia (R00485, EC 3.5.1.1). Catalysed by L-asparaginase: MAB_2701.
* L-Aspartate <=> L-Asparagine. ATP + L-Aspartate + L-Glutamine + H2O <=> AMP + Diphosphate + L-Asparagine + L-Glutamate (R00578, EC 6.3.5.4). Catalysed by asparagine synthase (glutamine-hydrolysing): MAB_1960c.
* L-Aspartate => N6-(1,2-Dicarboxyethyl)-AMP. GTP + IMP + L-Aspartate <=> GDP + Orthophosphate + N6-(1,2-Dicarboxyethyl)-AMP (R01135, EC 6.3.4.4). Catalysed by adenylosuccinate synthase: MAB_4249c.
* N6-(1,2-Dicarboxyethyl)-AMP => Fumarate. N6-(1,2-Dicarboxyethyl)-AMP <=> Fumarate + AMP (R01083, EC 4.3.2.2). Catalysed by adenylosuccinate lyase: MAB_0687.
* L-Aspartate => N-Carbamoyl-L-aspartate. Carbamoyl phosphate + L-Aspartate <=> Orthophosphate + N-Carbamoyl-L-aspartate (R01397, EC 2.1.3.2). Catalysed by aspartate carbamoyltransferase catalytic subunit: MAB_2831c.
* L-Aspartate => N-(L-Arginino)succinate. ATP + L-Citrulline + L-Aspartate <=> AMP + Diphosphate + N-(L-Arginino)succinate (R01954, EC 6.3.4.5). Catalysed by argininosuccinate synthase: MAB_2342.
* N-(L-Arginino)succinate => Fumarate. N-(L-Arginino)succinate <=> Fumarate + L-Arginine (R01086, EC 4.3.2.1). Catalysed by argininosuccinate lyase: MAB_2343.

[Compounds on the reference map, across all species]
Ammonia; Pyruvate; L-Glutamate; 2-Oxoglutarate; Oxaloacetate; L-Alanine; Succinate; L-Aspartate; L-Glutamine; Fumarate; L-Asparagine; Citrate; Carbamoyl phosphate; Succinate semialdehyde; 4-Aminobutanoate; D-Glucosamine 6-phosphate; D-Aspartate; N-Carbamoyl-L-aspartate; 2-Oxoglutaramate; N-Acetyl-L-aspartate; 2-Oxosuccinamate; 5-Phosphoribosylamine; N-(L-Arginino)succinate; N6-(1,2-Dicarboxyethyl)-AMP; (S)-1-Pyrroline-5-carboxylate; N-Acetylaspartylglutamate; beta-Citryl-L-glutamate; N-Acetylaspartylglutamylglutamate

The pathway described above: Alanine, aspartate and glutamate metabolism - Mycobacteroides abscessus ATCC 19977
KEGG pathway mab00250
Class: Metabolism > Amino acid metabolism

[Modules complete in this genome]
* GABA (gamma-Aminobutyrate) shunt (M00027)

[Related pathways]
* Glycolysis / Gluconeogenesis; Citrate cycle (TCA cycle); Arginine biosynthesis; Purine metabolism; Pyrimidine metabolism; Glycine, serine and threonine metabolism; Monobactam biosynthesis; Lysine biosynthesis; Arginine and proline metabolism; Histidine metabolism; beta-Alanine metabolism; Cyanoamino acid metabolism; D-Amino acid metabolism; Glutathione metabolism; Amino sugar and nucleotide sugar metabolism; Pyruvate metabolism; Glyoxylate and dicarboxylate metabolism; Butanoate metabolism; C5-Branched dibasic acid metabolism; Nicotinate and nicotinamide metabolism; Pantothenate and CoA biosynthesis; Porphyrin metabolism; Nitrogen metabolism
